SRR9274619.asm1 (Gibbons-Lab/2021_microbiome_course_data): Cofactor and Prosthetic Group Biosynthesis
Organism: an organism or community that the file does not name
97 reactions and 67 genes.
The model file names no subsystems; reactions are grouped by the subsystem or pathway that their identifiers have in BiGG, VMH, KEGG or MetaCyc, so a group may be only a fragment of its pathway.

- Chorismate + L-Glutamine -> 4-amino-4-deoxychorismate + L-Glutamate in the cytosol. 4-amino-4-deoxychorismate synthase (EC 2.6.1.85), encoded by k141_14_118 or k141_6_91 or (k141_14_118 and k141_6_91). Rhea 11672, 11673; KEGG R01716; MetaNetX MNXR95440.
- 4-amino-4-deoxychorismate -> 4-Aminobenzoate + H+ + Pyruvate in the cytosol. 4-aminobenzoate synthase (EC 4.1.3.38), encoded by k141_14_118 or k141_14_80 or k141_6_180. Rhea 16201, 16202; KEGG R05553; MetaNetX MNXR95436.
- 4-Aminobenzoate + 6-hydroxymethyl-dihydropterin pyrophosphate -> Dihydropteroate + Diphosphate in the cytosol. Dihydropteroate synthase (EC 2.5.1.15), encoded by k141_26_267. Rhea 19949, 19950; KEGG R03067; MetaNetX MNXR140085.
- ATP + Dihydropteroate + L-Glutamate -> ADP + 7,8-Dihydrofolate + H+ + Phosphate in the cytosol. Dihydrofolate synthase (EC 6.3.2.12, 6.3.2.17), encoded by k141_20_116. Rhea 23584, 23585; KEGG R02237; MetaNetX MNXR140043.
- 7,8-Dihydrofolate + H+ + NADPH <-> NADP+ + 5,6,7,8-Tetrahydrofolate in the cytosol. Dihydrofolate reductase (EC 1.5.1.3), encoded by k141_26_267 or k141_26_279 or k141_26_280. Rhea 15009, 15010; KEGG R00939; MetaNetX MNXR97401.
- Glyceraldehyde 3-phosphate + H+ + Pyruvate -> CO2 + 1-deoxy-D-xylulose 5-phosphate in the cytosol. 1-deoxy-D-xylulose 5-phosphate synthase (EC 2.2.1.7), encoded by k141_26_163. Rhea 12605, 12606; KEGG R05636; MetaNetX MNXR97831.
- 1-deoxy-D-xylulose 5-phosphate + H+ + NADPH -> 2-C-methyl-D-erythritol 4-phosphate + NADP+ in the cytosol. 1-deoxy-D-xylulose reductoisomerase (EC 1.1.1.267), encoded by k141_20_224. Rhea 13717, 13718; KEGG R05688; MetaNetX MNXR97830.
- 2-C-methyl-D-erythritol 4-phosphate + CTP + H+ -> 4-(cytidine 5'-diphospho)-2-C-methyl-D-erythritol + Diphosphate in the cytosol. 2-C-methyl-D-erythritol 4-phosphate cytidylyltransferase (EC 2.7.7.60), encoded by k141_19_118. Rhea 13429, 13430; KEGG R05633; MetaNetX MNXR96807.
- 4-(cytidine 5'-diphospho)-2-C-methyl-D-erythritol + ATP -> 2-phospho-4-(cytidine 5'-diphospho)-2-C-methyl-D-erythritol + ADP + H+ in the cytosol. 4-(cytidine 5'-diphospho)-2-C-methyl-D-erythritol kinase (EC 2.7.1.148), encoded by k141_14_158. Rhea 18437, 18438; KEGG R05634; MetaNetX MNXR96558.
- 2-phospho-4-(cytidine 5'-diphospho)-2-C-methyl-D-erythritol -> 2-C-methyl-D-erythritol 2,4-cyclodiphosphate + CMP in the cytosol. 2-C-methyl-D-erythritol 2,4-cyclodiphosphate synthase (EC 4.6.1.12), encoded by k141_6_271. Rhea 23864, 23865; KEGG R05637; MetaNetX MNXR101424.
- 2-C-methyl-D-erythritol 2,4-cyclodiphosphate + NADH -> 1-hydroxy-2-methyl-2-(E)-butenyl 4-diphosphate + H2O + NAD+ in the cytosol. 2C-methyl-D-erythritol 2,4 cyclodiphosphate dehydratase, encoded by k141_20_223. MetaNetX MNXR101448.
- 1-hydroxy-2-methyl-2-(E)-butenyl 4-diphosphate + H+ + NADH -> Dimethylallyl diphosphate + H2O + NAD+ in the cytosol. 1-hydroxy-2-methyl-2-(E)-butenyl 4-diphosphate reductase (dmpp) (EC 1.17.1.2), encoded by k141_20_109 or k141_6_265. MetaNetX MNXR97524.
- Dimethylallyl diphosphate + Isopentenyl diphosphate -> Geranyl diphosphate + Diphosphate in the cytosol. Dimethylallyltranstransferase (EC 2.5.1.1), encoded by k141_20_43. Rhea 22408, 22409; KEGG R01658; MetaNetX MNXR97512.
- Geranyl diphosphate + Isopentenyl diphosphate -> Farnesyl diphosphate + Diphosphate in the cytosol. Geranyltranstransferase (EC 2.5.1.10), encoded by k141_20_220 or k141_20_43. Rhea 19361, 19362; KEGG R02003; MetaNetX MNXR99634.
- Farnesyl diphosphate + 5 Isopentenyl diphosphate -> All-trans-Octaprenyl diphosphate + 5 Diphosphate in the cytosol. Octaprenyl pyrophosphate synthase (EC 2.5.1.90), encoded by k141_20_43. Rhea 27798, 27799; KEGG R09248; MetaNetX MNXR102153.
- 1,4-Dihydroxy-2-naphthoate + H+ + All-trans-Octaprenyl diphosphate -> 2-Demethylmenaquinol 8 + CO2 + Diphosphate in the cytosol. 1,4-dihydroxy-2-naphthoate octaprenyltransferase (EC 2.5.1.74), no gene assigned. Rhea 30099, 30100; MetaNetX MNXR97408.
- 4-Hydroxybenzoate + All-trans-Octaprenyl diphosphate -> 3-Octaprenyl-4-hydroxybenzoate + Diphosphate in the cytosol. Hydroxybenzoate octaprenyltransferase (EC 2.5.1.39), no gene assigned. Rhea 27782, 27783; KEGG R05615; MetaNetX MNXR100566.
- 3-Octaprenyl-4-hydroxybenzoate + H+ -> 2-Octaprenylphenol + CO2 in the cytosol. Octaprenyl-hydroxybenzoate decarboxylase (EC 4.1.1.98), no gene assigned. Rhea 27778, 27779; KEGG R04986; MetaNetX MNXR102201.
- 2-Octaprenylphenol + 0.5 O2 -> 2-Octaprenyl-6-hydroxyphenol in the cytosol. 2-Octaprenylphenol hydroxylase, encoded by k141_14_26. MetaNetX MNXR102203.
- Farnesyl diphosphate + 8 Isopentenyl diphosphate + H+ -> 8 Diphosphate + Undecaprenyl diphosphate in the cytosol. Undecaprenyl diphosphate synthase (EC 2.5.1.31), encoded by k141_20_220 or (k141_20_220 and k141_20_43). MetaNetX MNXR105043.
- 1-hydroxy-2-methyl-2-(E)-butenyl 4-diphosphate + H+ + NADH -> H2O + Isopentenyl diphosphate + NAD+ in the cytosol. 1-hydroxy-2-methyl-2-(E)-butenyl 4-diphosphate reductase (ipdp) (EC 1.17.1.2), encoded by k141_20_109 or k141_6_265. MetaNetX MNXR100874.
- ATP + L-Cysteine + 1-deoxy-D-xylulose 5-phosphate + L-Tyrosine -> 4-Hydroxy-benzyl alcohol + 4-Methyl-5-(2-phosphoethyl)-thiazole + L-Alanine + AMP + CO2 + H2O + H+ + Diphosphate in the cytosol. Thiazole phosphate synthesis, encoded by k141_14_58 or k141_14_59 or k141_6_169 or (k141_14_58 and k141_6_169) or (k141_14_59 and k141_6_169). MetaNetX MNXR104858.
- 2-Methyl-4-amino-5-hydroxymethylpyrimidine diphosphate + 4-Methyl-5-(2-phosphoethyl)-thiazole + H+ -> Diphosphate + Thiamin monophosphate in the cytosol. Thiamine-phosphate diphosphorylase (EC 2.5.1.3), encoded by k141_20_200. Rhea 22328, 22329; KEGG R03223; MetaNetX MNXR104908.
- ATP + Thiamin monophosphate -> ADP + Thiamine diphosphate in the cytosol. Thiamine-phosphate kinase (EC 2.7.4.16), no gene assigned. Rhea 15913, 15914; KEGG R00617; MetaNetX MNXR104907.
- H2O + Thiamine diphosphate -> H+ + Phosphate + Thiamin monophosphate in the cytosol. Thiamin pyrophosphatase (EC 3.6.1.-, 3.6.1.15), encoded by k141_19_157. Rhea 27998, 27999; KEGG R00615; MetaNetX MNXR104756.
- L-Alanine + Pyridoxal 5'-phosphate -> Pyridoxamine 5'-phosphate + Pyruvate in the cytosol. Alanine transaminase, encoded by k141_28_6. Rhea 30023, 30024; MetaNetX MNXR95699.
- H2O + Pyridoxamine 5'-phosphate -> Phosphate + Pyridoxamine in the cytosol. Hypothetical enyme (EC 3.1.3.74), no gene assigned. Rhea 25135, 25136; KEGG R02494; MetaNetX MNXR100763.
- ATP + Pyridoxamine -> ADP + H+ + Pyridoxamine 5'-phosphate in the cytosol. Pyridoxamine kinase (EC 2.7.1.35), encoded by k141_26_71. Rhea 25104, 25105; KEGG R02493; MetaNetX MNXR103357.
- ATP + L-Glutamate + TRNA (Glu) -> AMP + L-Glutamyl-tRNA(Glu) + Diphosphate in the cytosol. Glutamyl-tRNA synthetase (EC 6.1.1.17, 6.1.1.24), encoded by k141_19_212. KEGG R05578; MetaNetX MNXR100295.
- L-Glutamyl-tRNA(Glu) + H+ + NADPH -> L-Glutamate 1-semialdehyde + NADP+ + TRNA (Glu) in the cytosol. Glutamyl-tRNA reductase (EC 1.2.1.70), no gene assigned. KEGG R04109; MetaNetX MNXR100294.
- L-Glutamate 1-semialdehyde + H2O + NADP+ -> L-Glutamate + 2 H+ + NADPH in the cytosol. GSEALD, no gene assigned.
- Glyceraldehyde 3-phosphate + L-Glutamine + D-Ribulose 5-phosphate <-> L-Glutamate + 3 H2O + H+ + Phosphate + Pyridoxal 5'-phosphate in the cytosol. Pyridoxal 5-phosphate synthase (EC 4.3.3.6), encoded by k141_7_19 or (k141_7_18 and k141_7_19). KEGG R07456; MetaNetX MNXR103369.
- D-Alanine + Pyridoxal 5'-phosphate -> Pyridoxamine 5'-phosphate + Pyruvate in the cytosol. D-alanine transaminase, encoded by k141_28_6. Rhea 28562, 28563; KEGG R01147; MetaNetX MNXR95697.
- 2-Demethylmenaquinone 8 + S-Adenosyl-L-methionine -> S-Adenosyl-L-homocysteine + H+ + Menaquinone 8 in the cytosol. S-adenosylmethione:2-demethylmenaquinone methyltransferase, no gene assigned. MetaNetX MNXR95823.
- 5-Amino-6-(5'-phosphoribosylamino)uracil + H+ + NADPH -> 5-Amino-6-(5'-phosphoribitylamino)uracil + NADP+ in the cytosol. 5-amino-6-(5-phosphoribosylamino)uracil reductase (EC 1.1.1.193), encoded by k141_26_260. Rhea 17845, 17846; KEGG R03458; MetaNetX MNXR95898.
- 5-Amino-6-(5'-phosphoribitylamino)uracil + H2O -> 4-(1-D-Ribitylamino)-5-aminouracil + Phosphate in the cytosol. Pyrimidine phosphatase (EC 3.1.3.-, 3.1.3.104), encoded by k141_28_90. Rhea 25197, 25198; KEGG R07280; MetaNetX MNXR96145.
- L-Aspartate + H+ -> Beta-Alanine + CO2 in the cytosol. Aspartate 1-decarboxylase (EC 4.1.1.11, 4.1.1.15), encoded by k141_4_47. Rhea 19497, 19498; KEGG R00489; MetaNetX MNXR96077.
- Beta-Alanine + ATP + (R)-Pantoate -> AMP + H+ + (R)-Pantothenate + Diphosphate in the cytosol. Pantothenate synthase (EC 6.3.2.1), encoded by k141_6_65. Rhea 10912, 10913; KEGG R02473; MetaNetX MNXR102345.
- ATP + (R)-Pantothenate -> D-4'-Phosphopantothenate + ADP + H+ in the cytosol. Pantothenate kinase (EC 2.7.1.33), encoded by k141_26_196. Rhea 16373, 16374; KEGG R03018; MetaNetX MNXR103050.
- D-4'-Phosphopantothenate + CTP + L-Cysteine -> N-((R)-4-Phosphopantothenoyl)-L-cysteine + CMP + H+ + Diphosphate in the cytosol. Phosphopantothenate-cysteine ligase (EC 6.3.2.5), encoded by k141_26_195. Rhea 19397, 19398; KEGG R04231; MetaNetX MNXR103119.
- N-((R)-4-Phosphopantothenoyl)-L-cysteine + H+ -> CO2 + Pantetheine 4'-phosphate in the cytosol. Phosphopantothenoylcysteine decarboxylase (EC 4.1.1.36), encoded by k141_26_195. Rhea 16793, 16794; KEGG R03269; MetaNetX MNXR103098.
- ATP + H+ + Pantetheine 4'-phosphate -> Dephospho-CoA + Diphosphate in the cytosol. Pantetheine-phosphate adenylyltransferase (EC 2.7.7.3), encoded by k141_19_161 or k141_6_264. Rhea 19801, 19802; KEGG R03035; MetaNetX MNXR95892.
- ATP + Dephospho-CoA -> ADP + CoA + H+ in the cytosol. Dephospho-CoA kinase (EC 2.7.1.24), encoded by k141_6_264. Rhea 18245, 18246; KEGG R00130; MetaNetX MNXR97762.
- L-Aspartate + Fumarate -> H+ + Iminoaspartate + Succinate in the cytosol. L-aspartate oxidase (EC 1.5.99), no gene assigned. Rhea 30043, 30044; MetaNetX MNXR96093.
- Dihydroxyacetone phosphate + Iminoaspartate -> 2 H2O + Phosphate + Quinolinate in the cytosol. Quinolinate synthase (EC 2.5.1.72), no gene assigned. Rhea 25888, 25889; KEGG R04292; MetaNetX MNXR103400.
- 2 H+ + 5-Phospho-alpha-D-ribose 1-diphosphate + Quinolinate -> CO2 + Nicotinate D-ribonucleotide + Diphosphate in the cytosol. Nicotinate-nucleotide diphosphorylase (carboxylating) (EC 2.4.2.19), no gene assigned. Rhea 12733, 12734; KEGG R03348; MetaNetX MNXR101980.
- D-Ribulose 5-phosphate -> 3,4-dihydroxy-2-butanone 4-phosphate + Formate in the cytosol. 3,4-Dihydroxy-2-butanone-4-phosphate synthase (EC 4.1.99.12), no gene assigned. KEGG R07281; MetaNetX MNXR97178.
- D-Erythrose 4-phosphate + H2O + NAD+ <-> 4-Phospho-D-erythronate + 2 H+ + NADH in the cytosol. Erythrose 4-phosphate dehydrogenase (EC 1.2.1.72), encoded by k141_20_107. Rhea 12056, 12057; KEGG R01825; MetaNetX MNXR97842.
- 4-Phospho-D-erythronate + NAD+ <-> H+ + NADH + 2-Oxo-3-hydroxy-4-phosphobutanoate in the cytosol. Erythronate 4-phosphate (4per) dehydrogenase (EC 1.1.1.290), encoded by k141_19_80 or k141_20_139. Rhea 18829, 18830; KEGG R04210; MetaNetX MNXR102495.
- Reduced ferredoxin + H+ + NADP+ -> Oxidized ferredoxin + NADPH in the cytosol. R01195, encoded by k141_14_98.
- ATP + GDP -> AMP + H+ + Guanosine 3',5'-bis(diphosphate) in the cytosol. GDP diphosphokinase (EC 2.7.6.5), encoded by k141_20_32 or k141_20_61. Rhea 28098, 28099; MetaNetX MNXR100088.
- H2O + Guanosine 3',5'-bis(diphosphate) -> GDP + Diphosphate in the cytosol. Guanosine-3',5'-bis(diphosphate) 3'-diphosphatase (EC 3.1.7.2), encoded by k141_20_32 or k141_20_61. Rhea 14253, 14254; KEGG R00336; MetaNetX MNXR103109.
- Oxidized glutathione + H+ + NADPH <-> 2 Reduced glutathione + NADP+ in the cytosol. Glutathione oxidoreductase (EC 1.8.1.7), no gene assigned. Rhea 11740, 11741; KEGG R00115; MetaNetX MNXR100098.
- Reduced glutathione + H2O -> Cys Gly + L-Glutamate in the periplasm. Glutathione hydralase (periplasmic) (EC 3.4.19.13), no gene assigned. Rhea 28807, 28808; KEGG R00494; MetaNetX MNXR100136.
- GTP + H2O -> 2-Amino-4-hydroxy-6-(erythro-1,2,3-trihydroxypropyl)dihydropteridine triphosphate + Formate + H+ in the cytosol. GTP cyclohydrolase I (EC 3.5.4.16), encoded by k141_26_268. Rhea 17473, 17474; KEGG R00424; MetaNetX MNXR100453.
- 2-Amino-4-hydroxy-6-(erythro-1,2,3-trihydroxypropyl)dihydropteridine triphosphate + H2O -> Dihydroneopterin monophosphate + H+ + Diphosphate in the cytosol. Dihydroneopterin triphosphate pyrophosphatase (EC 3.6.1.67), encoded by k141_24_41 or k141_25_8 or k141_26_187 or k141_4_37. Rhea 25302, 25303; KEGG R04638; MetaNetX MNXR97680.
- Dihydroneopterin monophosphate + H2O -> Dihydroneopterin + Phosphate in the cytosol. Dihydroneopterin monophosphate dephosphorylase (EC 3.6.1.-), encoded by k141_22_26 or k141_24_41 or k141_26_187 or k141_4_37. Rhea 25306, 25307; KEGG R04621; MetaNetX MNXR126238.
- Dihydroneopterin <-> 6-hydroxymethyl dihydropterin + Glycolaldehyde in the cytosol. Dihydroneopterin aldolase reversible (EC 4.1.2.25), encoded by k141_26_266. Rhea 10540, 10541; KEGG R03504; MetaNetX MNXR125603.
- 6-hydroxymethyl dihydropterin + ATP -> 6-hydroxymethyl-dihydropterin pyrophosphate + AMP + H+ in the cytosol. 6-hydroxymethyl-dihydropterin pyrophosphokinase (EC 2.7.6.3), encoded by k141_26_266. Rhea 11412, 11413; KEGG R03503; MetaNetX MNXR100694.
- ATP + GTP -> AMP + Guanosine 3'-diphosphate 5'-triphosphate + H+ in the cytosol. GTP diphosphokinase (EC 2.7.6.5), encoded by k141_20_32 or k141_20_61. Rhea 22088, 22089; KEGG R00429; MetaNetX MNXR100457.
- Guanosine 3'-diphosphate 5'-triphosphate + H2O -> GTP + Diphosphate in the cytosol. Guanosine 3'-diphosphate 5'-triphosphate 3'-diphosphatase (EC 3.1.7.2), encoded by k141_20_32. Rhea 33055, 33056; MetaNetX MNXR100094.
- Guanosine 3'-diphosphate 5'-triphosphate + H2O -> H+ + Phosphate + Guanosine 3',5'-bis(diphosphate) in the cytosol. Guanosine-5'-triphosphate,3'-diphosphate diphosphatase (EC 3.6.1.11, 3.6.1.40), encoded by k141_26_7. Rhea 13073, 13074; KEGG R03409; MetaNetX MNXR100099.
- 4-Methyl-5-(2-hydroxyethyl)-thiazole + ATP -> 4-Methyl-5-(2-phosphoethyl)-thiazole + ADP + H+ in the cytosol. Hydroxyethylthiazole kinase (EC 2.7.1.50), encoded by k141_20_198. Rhea 24212, 24213; KEGG R04448; MetaNetX MNXR100611.
- 4-Amino-5-hydroxymethyl-2-methylpyrimidine + ATP -> 4-Amino-2-methyl-5-phosphomethylpyrimidine + ADP + H+ in the cytosol. Hydroxymethylpyrimidine kinase (ATP) (EC 2.7.1.49), encoded by k141_20_200. MetaNetX MNXR143164.
- 4-Amino-2-methyl-5-phosphomethylpyrimidine + ATP -> 2-Methyl-4-amino-5-hydroxymethylpyrimidine diphosphate + ADP in the cytosol. Phosphomethylpyrimidine kinase (EC 2.7.4.7), encoded by k141_20_200 or k141_26_71. MetaNetX MNXR143305.
- Lipoyl-AMP -> AMP + Lipoate (protein bound) in the cytosol. Lipoyl-adenylate protein ligase, encoded by k141_4_7. MetaNetX MNXR101080.
- ATP + L-Threonine -> ADP + H+ + L-Threonine O-3-phosphate in the cytosol. L threonine kinase (EC 2.7.1.177), encoded by k141_14_117. Rhea 33707, 33708; KEGG R06531; MetaNetX MNXR101251.
- H2O + NAD+ -> AMP + 2 H+ + NMN in the cytosol. NAD diphosphatase (EC 3.6.1.22, 3.6.1.9), encoded by k141_28_48 or k141_8_3. Rhea 11800, 11801; KEGG R00103; MetaNetX MNXR101861.
- ATP + H+ + NMN -> NAD+ + Diphosphate in the cytosol. Nicotinamide-nucleotide adenylyltransferase (EC 2.7.7.1, 2.7.7.18), encoded by k141_28_3. Rhea 21360, 21361; KEGG R00137; MetaNetX MNXR95841.
- ATP + NAD+ -> ADP + H+ + NADP+ in the cytosol. NAD kinase (EC 2.7.1.23), encoded by k141_28_12. Rhea 18629, 18630; KEGG R00104; MetaNetX MNXR101882.
- H2O + NAD+ -> ADPribose + H+ + Nicotinamide in the cytosol. NAD nucleosidase (EC 3.2.2.5, 3.2.2.6, 3.5.1.-), no gene assigned. Rhea 16301, 16302; KEGG R00102; MetaNetX MNXR101888.
- H2O + Nicotinamide -> Nicotinate + Ammonium in the cytosol. Nicotinamidase (EC 3.5.1.19), encoded by k141_6_25. Rhea 14545, 14546; KEGG R01268; MetaNetX MNXR101977.
- ATP + H2O + Nicotinate + 5-Phospho-alpha-D-ribose 1-diphosphate -> ADP + Nicotinate D-ribonucleotide + Phosphate + Diphosphate in the cytosol. Nicotinic acid mononucleotide pyrophosphorylase (EC 6.3.4.21), encoded by k141_19_159. Rhea 36163, 36164; KEGG R01724; MetaNetX MNXR101909.
- ATP + Deamino-NAD+ + Ammonium -> AMP + H+ + NAD+ + Diphosphate in the cytosol. NAD synthase (nh3) (EC 6.3.1.5, 6.3.5.1), encoded by k141_28_88. Rhea 21188, 21189; KEGG R00189; MetaNetX MNXR101897.
- O-Succinylbenzoyl-CoA -> CoA + 1,4-Dihydroxy-2-naphthoate in the cytosol. Naphthoate synthase (EC 4.1.3.36), no gene assigned. Rhea 15525, 15526; KEGG R04150; MetaNetX MNXR102012.
- Dihydroxyacetone phosphate + L-Glutamine + D-Ribulose 5-phosphate -> L-Glutamate + 3 H2O + H+ + Phosphate + Pyridoxal 5'-phosphate in the cytosol. PDBL_3, encoded by k141_7_18 and k141_7_19.
- Dihydroxyacetone phosphate + L-Glutamine + Alpha-D-Ribose 5-phosphate -> L-Glutamate + 3 H2O + H+ + Phosphate + Pyridoxal 5'-phosphate in the cytosol. PDBL_4, encoded by k141_7_18 and k141_7_19.
- 2 5-Amino-4-oxopentanoate -> 2 H2O + H+ + Porphobilinogen in the cytosol. Porphobilinogen synthase (EC 4.2.1.24), no gene assigned. Rhea 24064, 24065; KEGG R00036; MetaNetX MNXR103095.
- H2O + 4 Porphobilinogen -> Hydroxymethylbilane + 4 Ammonium in the cytosol. Hydroxymethylbilane synthase (EC 2.5.1.61, 4.3.1.8), no gene assigned. Rhea 13185, 13186; KEGG R00084; MetaNetX MNXR100658.
- Hydroxymethylbilane -> H2O + Uroporphyrinogen III in the cytosol. Uroporphyrinogen-III synthase (EC 4.2.1.75), no gene assigned. Rhea 18965, 18966; KEGG R03165; MetaNetX MNXR105139.
- 4 H+ + Uroporphyrinogen III -> 4 CO2 + Coproporphyrinogen III in the cytosol. Uroporphyrinogen decarboxylase (uroporphyrinogen III) (EC 4.1.1.37), no gene assigned. Rhea 19865, 19866; KEGG R03197; MetaNetX MNXR105140.
- Coproporphyrinogen III + 2 H+ + O2 -> 2 CO2 + 2 H2O + Protoporphyrinogen IX in the cytosol. Coproporphyrinogen oxidase (O2 required) (EC 1.3.3.3), encoded by k141_6_132. Rhea 18257, 18258; KEGG R03220; MetaNetX MNXR96880.
- 1.5 O2 + Protoporphyrinogen IX -> 3 H2O + Protoporphyrin in the cytosol. Protoporphyrinogen oxidase (aerobic) (EC 1.3.3.4), no gene assigned. MetaNetX MNXR103128.
- Fe2+ + Protoporphyrin -> 2 H+ + Protoheme in the cytosol. Ferrochelatase (EC 4.99.1.1), no gene assigned. Rhea 22584, 22585; KEGG R00310; MetaNetX MNXR99471.
- 2 S-Adenosyl-L-methionine + Coproporphyrinogen III -> 2 CO2 + 2 5'-Deoxyadenosine + 2 L-Methionine + Protoporphyrinogen IX in the cytosol. Oxygen Independent coproporphyrinogen-III oxidase (EC 1.3.98.3, 1.3.99.22), encoded by k141_6_132. Rhea 15425, 15426; KEGG R06895; MetaNetX MNXR96881.
- 5'-Deoxyadenosine + H2O -> 5'-deoxyribose + Adenine in the cytosol. 5'-deoxyadenosine nuclosidase, no gene assigned. Rhea 29859, 29860; MetaNetX MNXR95069.
- 2 6,7-Dimethyl-8-(1-D-ribityl)lumazine -> 4-(1-D-Ribitylamino)-5-aminouracil + Riboflavin C17H20N4O6 in the cytosol. Riboflavin synthase (EC 2.5.1.9), no gene assigned. Rhea 20772, 20773; KEGG R00066; MetaNetX MNXR103430.
- ATP + Riboflavin C17H20N4O6 -> ADP + FMN C17H19N4O9P + H+ in the cytosol. Riboflavin kinase (EC 2.7.1.26), encoded by k141_19_30. Rhea 14357, 14358; KEGG R00549; MetaNetX MNXR103429.
- ATP + FMN C17H19N4O9P + H+ -> FAD + Diphosphate in the cytosol. FMN adenylyltransferase (EC 2.7.7.2), encoded by k141_19_30. Rhea 17237, 17238; KEGG R00161; MetaNetX MNXR95501.
- FMN C17H19N4O9P + H+ + NADH -> Reduced FMN + NAD+ in the cytosol. FMN reductase (EC 1.5.1.-, 1.5.1.36, 1.5.1.39, 1.5.1.41, 1.5.1.42), encoded by k141_4_10. Rhea 21620, 21621; KEGG R05705; MetaNetX MNXR99607.
- S-Adenosyl-L-methionine + NADPH + L-Tyrosine -> P-Cresol + 5'-Deoxyadenosine + Dehydroglycine + H+ + L-Methionine + NADP+ in the cytosol. Tyrosine lyase (EC 4.1.99.19), encoded by k141_14_59. Rhea 26361, 26362; MetaNetX MNXR104993.
- 3-Methyl-2-oxobutanoate + H2O + 5,10-Methylenetetrahydrofolate -> 2-Dehydropantoate + 5,6,7,8-Tetrahydrofolate in the cytosol. 3-methyl-2-oxobutanoate hydroxymethyltransferase (EC 2.1.2.11), no gene assigned. Rhea 11824, 11825; KEGG R01226; MetaNetX MNXR101702.
- 2-Dehydropantoate + H+ + NADPH -> NADP+ + (R)-Pantoate in the cytosol. 2-dehydropantoate 2-reductase (EC 1.1.1.169), encoded by k141_14_70 or k141_14_71. Rhea 16233, 16234; KEGG R02472; MetaNetX MNXR97779.
- 4-Hydroxy-L-threonine + ATP -> ADP + H+ + O-Phospho-4-hydroxy-L-threonine in the cytosol. 4-Hydroxy-L-threonine kinase (EC 2.7.1), no gene assigned. Rhea 28787, 28788; MetaNetX MNXR95023.
- H2O + O-Phospho-4-hydroxy-L-threonine -> 4-Hydroxy-L-threonine + Phosphate in the cytosol. 4-Hydroxy-L-threonine synthase (EC 4.2.3.1), encoded by k141_28_7. Rhea 30659, 30660; KEGG R05086; MetaNetX MNXR95024.
- H2O + Pyridoxine 5'-phosphate -> Phosphate + Pyridoxine in the cytosol. Pyridoxine 5-phosphate phosphatase (EC 3.1.3.74), no gene assigned. Rhea 25112, 25113; KEGG R01911; MetaNetX MNXR102440.
- ATP + Pyridoxine -> ADP + H+ + Pyridoxine 5'-phosphate in the cytosol. Pyridoxine kinase (EC 2.7.1.35), encoded by k141_26_71. Rhea 25108, 25109; KEGG R01909; MetaNetX MNXR103362.